Pathway: Methane metabolism - Bacillus sp. ABP14
KEGG pathway baap00680
Organism: Bacillus sp. ABP14 (Prokaryotes > Bacteria > Bacilli > Bacillus)
The steps and any description are KEGG's general ones. This genome's genes are matched to them by orthology.
Only part of this genome's gene assignments is listed here.
Class: Metabolism > Energy metabolism

Reactions:
Glycine => L-Serine. 5,10-Methylenetetrahydrofolate + Glycine + H2O <=> Tetrahydrofolate + L-Serine (R00945, EC 2.1.2.1). Catalysed by glycine hydroxymethyltransferase: BGI23_25890.
2-Phospho-D-glycerate <=> Phosphoenolpyruvate. 2-Phospho-D-glycerate <=> Phosphoenolpyruvate + H2O (R00658, EC 4.2.1.11). Catalysed by enolase 1/2/3: BGI23_24860.
Acetate <=> Acetyl-CoA. ATP + Acetate + CoA <=> AMP + Diphosphate + Acetyl-CoA (R00235, EC 6.2.1.1). Catalysed by acetyl-CoA synthetase: BGI23_22465.
L-Serine => 5,10-Methylenetetrahydromethanopterin. L-Serine + 5,6,7,8-Tetrahydromethanopterin <=> 5,10-Methylenetetrahydromethanopterin + Glycine + H2O (R09099, EC 2.1.2.1). Catalysed by glycine hydroxymethyltransferase: BGI23_25890.
